Pathway: Metabolic pathways - Pantoea ananatis LMG 5342 (part 8 of 10)
KEGG pathway plf01100
Organism: Pantoea ananatis LMG 5342 (Prokaryotes > Bacteria > Enterobacteria > Pantoea)
Derived from the reference map by orthology, which does not show that the pathway is active here.

Further reactions
  IMP <=> Hypoxanthine. IMP + Diphosphate <=> Hypoxanthine + 5-Phospho-alpha-D-ribose 1-diphosphate (R01132, EC 2.4.2.8). Catalysed by hypoxanthine phosphoribosyltransferase: hpt.
  IMP <=> GMP. IMP + Ammonia + NADP+ <=> GMP + NADPH + H+ (R01134, EC 1.7.1.7). Catalysed by GMP reductase: guaC (PANA5342_3578).
  Dimethylallyl diphosphate <=> tRNA containing 6-isopentenyladenosine. Dimethylallyl diphosphate + tRNA adenine <=> Diphosphate + tRNA containing 6-isopentenyladenosine (R01122, EC 2.5.1.75). Catalysed by tRNA dimethylallyltransferase: miaA (PANA5342_0507).
  3-Methyl-2-oxobutanoic acid <=> L-Valine. L-Valine + Pyruvate <=> 3-Methyl-2-oxobutanoic acid + L-Alanine (R01215, EC 2.6.1.66). Catalysed by valine--pyruvate aminotransferase: avtA (PANA5342_0013); alanine-synthesizing transaminase: yfbQ.
  2-Oxobutanoate <=> Propanoyl-CoA. 2-Oxobutanoate + CoA <=> Propanoyl-CoA + Formate (R06987, EC 2.3.1.54). Catalysed by formate C-acetyltransferase: pflB.
  alpha-D-Glucose <=> D-Fructose (R00878, EC 5.3.1.5). Catalysed by xylose isomerase: xylA (PANA5342_0052), PANA5342_2323.
  D-Fructose <=> D-Fructose 6-phosphate. ATP + D-Fructose <=> ADP + D-Fructose 6-phosphate (R00760, EC 2.7.1.4). Catalysed by fructokinase: mak (PANA5342_3354), scrK (PANA5342_4084).
  D-Fructose 1-phosphate <=> Glycerone phosphate. D-Fructose 1-phosphate <=> Glycerone phosphate + D-Glyceraldehyde (R02568, EC 4.1.2.13). Catalysed by fructose-bisphosphate aldolase, class II: cbbA, fba1, fba3, fbaA1, PANA5342_1713, fbaA3.
  D-Fructose 1-phosphate <=> D-Fructose 1,6-bisphosphate. ATP + D-Fructose 1-phosphate <=> ADP + D-Fructose 1,6-bisphosphate (R13203, EC 2.7.1.56). Catalysed by 1-phosphofructokinase: fruK (PANA5342_1518).
  D-Mannose <=> D-Mannose 6-phosphate. Protein N(pi)-phospho-L-histidine + D-Mannose <=> Protein histidine + D-Mannose 6-phosphate (R02630, EC 2.7.1.191). Catalysed by mannose PTS system EIIAB component: manX (PANA5342_2026); mannose PTS system EIIC component: manY (PANA5342_2025); mannose PTS system EIID component: manZ (PANA5342_2024).
  D-Fructose <=> D-Fructose 1-phosphate. Protein N(pi)-phospho-L-histidine + D-Fructose <=> Protein histidine + D-Fructose 1-phosphate (R03232, EC 2.7.1.202). Catalysed by fructose PTS system EIIA component: ptxA1 (PANA5342_0633), fruA1 (PANA5342_0698), PANA5342_1759; fructose PTS system EIIB component: fruB1 (PANA5342_0697), PANA5342_1760; fructose PTS system EIIBC or EIIC component: ptxB1 (PANA5342_0634), fruC (PANA5342_0696), fruA3 (PANA5342_1519), PANA5342_1761.
  alpha-D-Glucose <=> beta-D-Glucose (R01602, EC 5.1.3.3). Catalysed by aldose 1-epimerase: galM.
  beta-D-Glucose <=> beta-D-Glucose 6-phosphate. ATP + beta-D-Glucose <=> ADP + beta-D-Glucose 6-phosphate (R01600, EC 2.7.1.2). Catalysed by glucokinase: glk.
  beta-D-Glucose <=> beta-D-Glucose 6-phosphate. Polyphosphate + beta-D-Glucose <=> Polyphosphate + beta-D-Glucose 6-phosphate (R02187, EC 2.7.1.63). Catalysed by polyphosphate glucokinase: PANA5342_p10154.
  alpha-D-Glucose <=> Dextrin. Dextrin + H2O <=> D-Glucose + Dextrin (R01791, EC 3.2.1.3). Catalysed by glucoamylase: cga (PANA5342_p10157).
  alpha-D-Glucose 6-phosphate <=> alpha-D-Glucose. Protein N(pi)-phospho-L-histidine + D-Glucose <=> Protein histidine + alpha-D-Glucose 6-phosphate (R02738, EC 2.7.1.199). Catalysed by sugar PTS system EIIA component: crr (PANA5342_1283); glucose PTS system EIICB or EIICBA component: ptsG (PANA5342_2733); maltose/glucose PTS system EIICB component: malX (PANA5342_2135); glucose PTS system EIICBA or EIICB component: PANA5342_0723.
  CTP <=> CMP. CTP + H2O <=> CMP + Diphosphate (R00515, EC 3.6.1.9, 3.6.1.-). Catalysed by nucleoside triphosphate diphosphatase: mazG; nucleoside triphosphate pyrophosphatase: yhdE (PANA5342_0480).
  CMP <=> Cytosine. CMP + H2O <=> Cytosine + D-Ribose 5-phosphate (R00510, EC 3.2.2.10). Catalysed by pyrimidine/purine-5'-nucleotide nucleosidase: ygdH.
  CMP <=> Cytidine. CMP + H2O <=> Cytidine + Orthophosphate (R00511, EC 3.1.3.5, 3.1.3.-). Catalysed by 5'-nucleotidase: nagD; 5'/3'-nucleotidase: surE; pyrimidine 5'-nucleotidase: yjjG (PANA5342_3700); 5'-nucleotidase / UDP-sugar diphosphatase: ushA.
  Cytidine <=> Uridine. Cytidine + H2O <=> Uridine + Ammonia (R01878, EC 3.5.4.5). Catalysed by cytidine deaminase: cdd (PANA5342_1542).
  Uracil <=> Cytosine. Cytosine + H2O <=> Uracil + Ammonia (R00974, EC 3.5.4.1). Catalysed by cytosine/creatinine deaminase: codA (PANA5342_0384).
  Cytidine <=> Cytosine. Cytidine + Orthophosphate <=> Cytosine + alpha-D-Ribose 1-phosphate (R02296, EC 2.4.2.2). Catalysed by purine/pyrimidine-nucleoside phosphorylase: yaiE.
  CMP <=> Cytidine. ATP + Cytidine <=> ADP + CMP (R00513, EC 2.7.1.48). Catalysed by uridine kinase: udk (PANA5342_1575).
  CMP <=> Cytidine. UTP + Cytidine <=> UDP + CMP (R00516). Catalysed by uridine kinase: udk.
  CMP <=> Cytidine. GTP + Cytidine <=> GDP + CMP (R00517, EC 2.7.1.48). Catalysed by uridine kinase: udk.
  CMP <=> Cytidine. dATP + Cytidine <=> dADP + CMP (R01548). Catalysed by uridine kinase: udk.
  CMP <=> Cytidine. dGTP + Cytidine <=> dGDP + CMP (R02091). Catalysed by uridine kinase: udk.
  CMP <=> Cytidine. dCTP + Cytidine <=> dCDP + CMP (R02371). Catalysed by uridine kinase: udk.
  CMP <=> Cytidine. dUTP + Cytidine <=> dUDP + CMP (R02372). Catalysed by uridine kinase: udk.
  CDP <=> CMP. ATP + CMP <=> ADP + CDP (R00512, EC 2.7.4.25). Catalysed by CMP/dCMP kinase: cmk (PANA5342_2926).
  dCTP <=> dUTP. dCTP + H2O <=> dUTP + Ammonia (R02325, EC 3.5.4.13). Catalysed by dCTP deaminase: dcd (PANA5342_1576).
  dUDP <=> dUMP. ATP + dUMP <=> ADP + dUDP (R02098, EC 2.7.4.9). Catalysed by dTMP kinase: tmk.
  dUTP <=> UTP. UTP + Formate <=> dUTP + CO2 + H2O (R11635, EC 1.1.98.6). Catalysed by ribonucleoside-triphosphate reductase (formate): nrdD.
  CTP <=> dCTP. CTP + Formate <=> dCTP + CO2 + H2O (R11636, EC 1.1.98.6). Catalysed by ribonucleoside-triphosphate reductase (formate): nrdD.
  L-Serine <=> D-Serine (R00589, EC 5.1.1.10). Catalysed by amino-acid racemase: ygeA.
  D-Serine <=> Pyruvate. D-Serine <=> Pyruvate + Ammonia (R00221, EC 4.3.1.18). Catalysed by D-serine dehydratase: dsdA (PANA5342_0930).
  L-Serine <=> Dehydroalanine. L-Serine <=> Dehydroalanine + H2O (R00590, EC 4.3.1.17). Catalysed by L-serine dehydratase: sdaA.
  L-Serine <=> 5,10-Methylenetetrahydromethanopterin. L-Serine + 5,6,7,8-Tetrahydromethanopterin <=> 5,10-Methylenetetrahydromethanopterin + Glycine + H2O (R09099, EC 2.1.2.1). Catalysed by glycine hydroxymethyltransferase: glyA1, glyA3.
  D-Glycerate <=> 2-Hydroxy-3-oxopropanoate. D-Glycerate + NAD+ <=> 2-Hydroxy-3-oxopropanoate + NADH + H+ (R01745, EC 1.1.1.60). Catalysed by 2-hydroxy-3-oxopropionate reductase: garR (PANA5342_0951).
  D-Glycerate <=> 2-Hydroxy-3-oxopropanoate. D-Glycerate + NADP+ <=> 2-Hydroxy-3-oxopropanoate + NADPH + H+ (R01747, EC 1.1.1.60). Catalysed by 2-hydroxy-3-oxopropionate reductase: garR.
  Chitobiose <=> N-Acetyl-D-glucosamine. Chitobiose + H2O <=> 2 N-Acetyl-D-glucosamine (R00022, EC 3.2.1.52). Catalysed by beta-N-acetylhexosaminidase: yfcO (PANA5342_2727); hexosaminidase: nahA.
  Uroporphyrinogen I <=> Coproporphyrinogen I. Uroporphyrinogen I <=> Coproporphyrinogen I + 4 CO2 (R04972, EC 4.1.1.37). Catalysed by uroporphyrinogen decarboxylase: hemE.
  Heme <=> Heme O. Heme + H2O + trans,trans-Farnesyl diphosphate <=> Heme O + Diphosphate (R07411, EC 2.5.1.141). Catalysed by heme o synthase: cyoE (PANA5342_3312).
  Hydroxyproline <=> L-1-Pyrroline-3-hydroxy-5-carboxylate. Hydroxyproline + NAD+ <=> L-1-Pyrroline-3-hydroxy-5-carboxylate + NADH + H+ (R03291, EC 1.5.1.2). Catalysed by pyrroline-5-carboxylate reductase: proC.
  Hydroxyproline <=> L-1-Pyrroline-3-hydroxy-5-carboxylate. Hydroxyproline + NADP+ <=> L-1-Pyrroline-3-hydroxy-5-carboxylate + NADPH + H+ (R03293, EC 1.5.1.2). Catalysed by pyrroline-5-carboxylate reductase: proC.
  alpha-D-Ribose 1-phosphate <=> D-Ribose 5-phosphate (R01057, EC 5.4.2.2, 5.4.2.7). Catalysed by phosphoglucomutase: pgm; phosphopentomutase: deoB (PANA5342_0767).
  UMP <=> UTP. UTP + H2O <=> UMP + Diphosphate (R00662, EC 3.6.1.9, 3.6.1.-). Catalysed by nucleoside triphosphate diphosphatase: mazG; nucleoside triphosphate pyrophosphatase: yhdE; UTP pyrophosphatase: ygjP (PANA5342_0603).
  UMP <=> Uridine. UMP + H2O <=> Uridine + Orthophosphate (R00963, EC 3.1.3.5, 3.1.3.-). Catalysed by 5'-nucleotidase: nagD; 5'/3'-nucleotidase: surE; pyrimidine 5'-nucleotidase: yjjG; 5'-nucleotidase / UDP-sugar diphosphatase: ushA.
  UMP <=> Uracil. UMP + Diphosphate <=> Uracil + 5-Phospho-alpha-D-ribose 1-diphosphate (R00966, EC 2.4.2.9). Catalysed by uracil phosphoribosyltransferase: upp (PANA5342_1217).
  UMP <=> Uridine. UTP + Uridine <=> UDP + UMP (R00967). Catalysed by uridine kinase: udk.
  UMP <=> Uridine. GTP + Uridine <=> GDP + UMP (R00968, EC 2.7.1.48). Catalysed by uridine kinase: udk.
  UMP <=> Uridine. ITP + Uridine <=> IDP + UMP (R00970). Catalysed by uridine kinase: udk.
  UMP <=> Uridine. dGTP + Uridine <=> dGDP + UMP (R01880). Catalysed by uridine kinase: udk.
  UMP <=> Uridine. dTTP + Uridine <=> dTDP + UMP (R02097). Catalysed by uridine kinase: udk.
  UMP <=> Uridine. dCTP + Uridine <=> dCDP + UMP (R02327). Catalysed by uridine kinase: udk.
  UMP <=> Uridine. dUTP + Uridine <=> dUDP + UMP (R02332). Catalysed by uridine kinase: udk.
  UMP <=> Uracil. UMP + H2O <=> Uracil + D-Ribose 5-phosphate (R12955, EC 3.2.2.10). Catalysed by pyrimidine/purine-5'-nucleotide nucleosidase: ygdH.
  Riboflavin <=> FMN. FMN + H2O <=> Riboflavin + Orthophosphate (R00548, EC 3.1.3.102, 3.1.3.2). Catalysed by 4-phytase / acid phosphatase: phyK (PANA5342_3343); FMN hydrolase / 5-amino-6-(5-phospho-D-ribitylamino)uracil phosphatase: ybjI; FMN hydrolase / 5-amino-6-(5-phospho-D-ribitylamino)uracil phosphatase: yigB.
  Thiamin diphosphate <=> Thiamin monophosphate. Thiamin diphosphate + H2O <=> Thiamin monophosphate + Orthophosphate (R00615, EC 3.6.1.-). Catalysed by ribosome biogenesis GTPase / thiamine phosphate phosphatase: yjeQ.
  Thiamin diphosphate <=> Thiamin triphosphate. Thiamin diphosphate + ADP <=> Thiamin triphosphate + AMP (R11319, EC 2.7.4.3). Catalysed by adenylate kinase: adk.
  Inositol 1-phosphate <=> myo-Inositol. Inositol 1-phosphate + H2O <=> myo-Inositol + Orthophosphate (R01185, EC 3.1.3.25). Catalysed by myo-inositol-1(or 4)-monophosphatase: PANA5342_0266, suhB1, suhB3.
  myo-Inositol <=> 2,4,6/3,5-Pentahydroxycyclohexanone. myo-Inositol + NAD+ <=> 2,4,6/3,5-Pentahydroxycyclohexanone + NADH + H+ (R01183, EC 1.1.1.18). Catalysed by myo-inositol 2-dehydrogenase / D-chiro-inositol 1-dehydrogenase: idh (PANA5342_0306).
  2,4,6/3,5-Pentahydroxycyclohexanone <=> 3D-3,5/4-Trihydroxycyclohexane-1,2-dione. 2,4,6/3,5-Pentahydroxycyclohexanone <=> 3D-3,5/4-Trihydroxycyclohexane-1,2-dione + H2O (R02782, EC 4.2.1.44). Catalysed by inosose dehydratase: iolE (PANA5342_0305), PANA5342_2598, iolE (PANA5342_p10195).
  3D-3,5/4-Trihydroxycyclohexane-1,2-dione <=> 5-Deoxy-D-glucuronate. 3D-3,5/4-Trihydroxycyclohexane-1,2-dione + H2O <=> 5-Deoxy-D-glucuronate (R08603, EC 3.7.1.22). Catalysed by 3D-(3,5/4)-trihydroxycyclohexane-1,2-dione acylhydrolase (decyclizing): iolD (PANA5342_0307).
  5-Deoxy-D-glucuronate <=> 2-Deoxy-5-keto-D-gluconic acid (R08503, EC 5.3.1.30). Catalysed by 5-deoxy-glucuronate isomerase: iolB (PANA5342_0302).
  Menaquinone <=> Menaquinol. Menaquinone + H+ + NADH <=> Menaquinol + NAD+ (R02964, EC 1.6.5.2). Catalysed by NAD(P)H dehydrogenase (quinone): PANA5342_3395; NAD(P)H dehydrogenase (quinone): wrbA (PANA5342_2867); NAD(P)H dehydrogenase (quinone): ytfG (PANA5342_0824).
  2-Polyprenyl-6-methoxyphenol <=> 2-Polyprenyl-6-methoxy-1,4-benzoquinone. 2-Polyprenyl-6-methoxyphenol + Oxygen <=> 2-Polyprenyl-6-methoxy-1,4-benzoquinone + H2O (R08773, EC 1.14.13.-). Catalysed by 2-octaprenyl-6-methoxyphenol hydroxylase: ubiH.
  2-Polyprenyl-6-methoxy-1,4-benzoquinone <=> 2-Polyprenyl-3-methyl-6-methoxy-1,4-benzoquinone. 2-Polyprenyl-6-methoxy-1,4-benzoquinone + S-Adenosyl-L-methionine <=> 2-Polyprenyl-3-methyl-6-methoxy-1,4-benzoquinone + S-Adenosyl-L-homocysteine (R08774). Catalysed by demethylmenaquinone methyltransferase / 2-methoxy-6-polyprenyl-1,4-benzoquinol methylase: ubiE.
  2-Polyprenyl-3-methyl-6-methoxy-1,4-benzoquinone <=> 2-Polyprenyl-3-methyl-5-hydroxy-6-methoxy-1,4-benzoquinone. 2-Polyprenyl-3-methyl-6-methoxy-1,4-benzoquinone + Reduced acceptor + Oxygen <=> 2-Polyprenyl-3-methyl-5-hydroxy-6-methoxy-1,4-benzoquinone + Acceptor + H2O (R08775, EC 1.14.13.-). Catalysed by 3-demethoxyubiquinol 3-hydroxylase: ubiF.
  Links Ubiquinol and Ubiquinone. 2 Ubiquinol + Oxygen + 4 H+ <=> 2 Ubiquinone + 2 H2O + 4 H+ (R11325, EC 7.1.1.7). Catalysed by cytochrome bd ubiquinol oxidase subunit I: cydA1 (PANA5342_0826), cydA3 (PANA5342_3108); cytochrome bd ubiquinol oxidase subunit II: cydB1 (PANA5342_0827), cydB3 (PANA5342_3107).
  Links Ubiquinol and Ubiquinone. 2 Ubiquinol + Oxygen + 8 H+ <=> 2 Ubiquinone + 2 H2O + 8 H+ (R11335, EC 7.1.1.3). Catalysed by cytochrome o ubiquinol oxidase subunit II: cyoA (PANA5342_3308); cytochrome o ubiquinol oxidase subunit I: cyoB (PANA5342_3309).
  L-Homocysteine <=> L-Methionine. S-Methyl-L-methionine + L-Homocysteine <=> 2 L-Methionine (R11063, EC 2.1.1.10). Catalysed by homocysteine S-methyltransferase: mmuM (PANA5342_1052).
  meso-2,6-Diaminoheptanedioate <=> UDP-N-acetylmuramoyl-L-alanyl-gamma-D-glutamyl-meso-2,6-diaminopimelate. ATP + UDP-N-acetylmuramoyl-L-alanyl-D-glutamate + meso-2,6-Diaminoheptanedioate <=> ADP + Orthophosphate + UDP-N-acetylmuramoyl-L-alanyl-gamma-D-glutamyl-meso-2,6-diaminopimelate (R02788, EC 6.3.2.13). Catalysed by UDP-N-acetylmuramoyl-L-alanyl-D-glutamate--2,6-diaminopimelate ligase: murE (PANA5342_3596).
  UDP-N-acetylmuramoyl-L-alanyl-gamma-D-glutamyl-meso-2,6-diaminopimelate <=> UDP-N-acetylmuramoyl-L-alanyl-D-glutamyl-6-carboxy-L-lysyl-D-alanyl-D-alanine. ATP + UDP-N-acetylmuramoyl-L-alanyl-gamma-D-glutamyl-meso-2,6-diaminopimelate + D-Alanyl-D-alanine <=> ADP + Orthophosphate + UDP-N-acetylmuramoyl-L-alanyl-D-glutamyl-6-carboxy-L-lysyl-D-alanyl-D-alanine (R04617, EC 6.3.2.10). Catalysed by UDP-N-acetylmuramoyl-tripeptide--D-alanyl-D-alanine ligase: murF (PANA5342_3595).
  UDP-N-acetylmuramoyl-L-alanyl-D-glutamyl-6-carboxy-L-lysyl-D-alanyl-D-alanine <=> Undecaprenyl-diphospho-N-acetylmuramoyl-L-alanyl-D-glutamyl-meso-2,6-diaminopimeloyl-D-alanyl-D-alanine. UDP-N-acetylmuramoyl-L-alanyl-D-glutamyl-6-carboxy-L-lysyl-D-alanyl-D-alanine + di-trans,poly-cis-Undecaprenyl phosphate <=> UMP + Undecaprenyl-diphospho-N-acetylmuramoyl-L-alanyl-D-glutamyl-meso-2,6-diaminopimeloyl-D-alanyl-D-alanine (R05630, EC 2.7.8.13). Catalysed by phospho-N-acetylmuramoyl-pentapeptide-transferase: mraY (PANA5342_3594).
  Undecaprenyl-diphospho-N-acetylmuramoyl-L-alanyl-D-glutamyl-meso-2,6-diaminopimeloyl-D-alanyl-D-alanine <=> Undecaprenyl-diphospho-N-acetylmuramoyl-(N-acetylglucosamine)-L-alanyl-D-glutamyl-meso-2,6-diaminopimeloyl-D-alanyl-D-alanine. Undecaprenyl-diphospho-N-acetylmuramoyl-L-alanyl-D-glutamyl-meso-2,6-diaminopimeloyl-D-alanyl-D-alanine + UDP-N-acetyl-alpha-D-glucosamine <=> Undecaprenyl-diphospho-N-acetylmuramoyl-(N-acetylglucosamine)-L-alanyl-D-glutamyl-meso-2,6-diaminopimeloyl-D-alanyl-D-alanine + UDP (R05032, EC 2.4.1.227). Catalysed by UDP-N-acetylglucosamine--N-acetylmuramyl-(pentapeptide) pyrophosphoryl-undecaprenol N-acetylglucosamine transferase: murG (PANA5342_3591).
  UDP-glucose <=> D-Glucose 1-phosphate. UDP-glucose + H2O <=> UMP + D-Glucose 1-phosphate (R00287, EC 3.6.1.9). Catalysed by nucleoside triphosphate diphosphatase: mazG.
  Sucrose <=> D-Glucose + D-Fructose. Sucrose + H2O <=> D-Fructose + D-Glucose (R00801, EC 3.2.1.20, 3.2.1.26). Catalysed by alpha-glucosidase: PANA5342_0756; beta-fructofuranosidase: scrB (PANA5342_4079).
  alpha,alpha-Trehalose <=> D-Glucose. alpha,alpha-Trehalose + H2O <=> 2 D-Glucose (R00010, EC 3.2.1.28). Catalysed by alpha,alpha-trehalase: treF (PANA5342_0819), treA (PANA5342_2669).
  UDP-glucose <=> alpha,alpha'-Trehalose 6-phosphate. UDP-glucose + alpha-D-Glucose 6-phosphate <=> UDP + alpha,alpha'-Trehalose 6-phosphate (R02737, EC 2.4.1.15). Catalysed by trehalose 6-phosphate synthase: otsA1 (PANA5342_1924), otsA3 (PANA5342_2593).
  alpha,alpha'-Trehalose 6-phosphate <=> D-Glucose. H2O + alpha,alpha'-Trehalose 6-phosphate <=> D-Glucose + D-Glucose 6-phosphate (R00837, EC 3.2.1.122). Catalysed by maltose-6'-phosphate glucosidase: aglB (PANA5342_1993).
  alpha,alpha'-Trehalose 6-phosphate <=> alpha,alpha-Trehalose. alpha,alpha'-Trehalose 6-phosphate + H2O <=> alpha,alpha-Trehalose + Orthophosphate (R02778, EC 3.1.3.12). Catalysed by trehalose 6-phosphate phosphatase: otsB (PANA5342_1923).
  UDP-glucose <=> Cellulose. UDP-glucose + Cellulose <=> UDP + Cellulose (R02889, EC 2.4.1.12). Catalysed by cellulose synthase (UDP-forming): bcsA (PANA5342_4298).
  Cellobiose <=> D-Glucose. Cellobiose + H2O <=> 2 D-Glucose (R00306, EC 3.2.1.21). Catalysed by beta-glucosidase: bglX3.
  Cellodextrin <=> Cellobiose. Cellodextrin + (n-2) H2O <=> (n-2) D-Glucose + Cellobiose (R02887, EC 3.2.1.21). Catalysed by beta-glucosidase: bglX3.
  beta-D-Glucoside <=> D-Glucose. beta-D-Glucoside + H2O <=> D-Glucose + ROH (R03527, EC 3.2.1.21). Catalysed by beta-glucosidase: bglX3.
  D-Glucuronolactone <=> D-Glucarate. D-Glucuronolactone + NAD+ + 2 H2O <=> D-Glucarate + NADH + H+ (R02957, EC 1.2.1.3). Catalysed by aldehyde dehydrogenase (NAD+): aldH, aldA3.
  D-Glucarate <=> 5-Dehydro-4-deoxy-D-glucarate. D-Glucarate <=> 5-Dehydro-4-deoxy-D-glucarate + H2O (R02752, EC 4.2.1.40). Catalysed by glucarate dehydratase: gudD (PANA5342_0949).
  5-Dehydro-4-deoxy-D-glucarate <=> 2-Hydroxy-3-oxopropanoate. 5-Dehydro-4-deoxy-D-glucarate <=> Pyruvate + 2-Hydroxy-3-oxopropanoate (R02754, EC 4.1.2.20). Catalysed by 2-dehydro-3-deoxyglucarate aldolase: garL.
  D-Glucarate <=> 2-Dehydro-3-deoxy-D-glucarate. D-Glucarate <=> 2-Dehydro-3-deoxy-D-glucarate + H2O (R08056, EC 4.2.1.40). Catalysed by glucarate dehydratase: gudD.
  3-Dehydro-L-gulonate <=> (4R,5S)-4,5,6-Trihydroxy-2,3-dioxohexanoate. 3-Dehydro-L-gulonate + NAD+ <=> (4R,5S)-4,5,6-Trihydroxy-2,3-dioxohexanoate + NADH + H+ (R02637, EC 1.1.1.130). Catalysed by 3-dehydro-L-gulonate 2-dehydrogenase: dlgD (PANA5342_4050).
  3-Dehydro-L-gulonate <=> (4R,5S)-4,5,6-Trihydroxy-2,3-dioxohexanoate. 3-Dehydro-L-gulonate + NADP+ <=> (4R,5S)-4,5,6-Trihydroxy-2,3-dioxohexanoate + NADPH + H+ (R02639, EC 1.1.1.130). Catalysed by 3-dehydro-L-gulonate 2-dehydrogenase: dlgD.
  3-Dehydro-L-gulonate <=> 3-Dehydro-L-gulonate 6-phosphate. 3-Dehydro-L-gulonate + ATP <=> 3-Dehydro-L-gulonate 6-phosphate + ADP (R07127, EC 2.7.1.53). Catalysed by L-xylulokinase: lyx (PANA5342_4053).
  L-Xylulose <=> L-Xylulose 5-phosphate. ATP + L-Xylulose <=> ADP + L-Xylulose 5-phosphate (R01901, EC 2.7.1.53). Catalysed by L-xylulokinase: lyx.
  L-Xylulose <=> L-Xylulose 1-phosphate. ATP + L-Xylulose <=> ADP + L-Xylulose 1-phosphate (R01902, EC 2.7.1.5). Catalysed by rhamnulokinase: rhaB (PANA5342_1650).
  L-Xylulose 1-phosphate <=> Glycolaldehyde. L-Xylulose 1-phosphate <=> Glycerone phosphate + Glycolaldehyde (R01785, EC 4.1.2.19). Catalysed by rhamnulose-1-phosphate aldolase: rhaD (PANA5342_1652).
  L-Arabinose <=> L-Ribulose (R01761, EC 5.3.1.4). Catalysed by L-arabinose isomerase: araA (PANA5342_2379).
  O-Succinyl-L-homoserine <=> 2-Oxobutanoate. O-Succinyl-L-homoserine + H2O <=> 2-Oxobutanoate + Succinate + Ammonia (R00999, EC 2.5.1.48). Catalysed by cystathionine gamma-synthase: metB.
  O-Succinyl-L-homoserine <=> L-Homocysteine. O-Succinyl-L-homoserine + Hydrogen sulfide <=> L-Homocysteine + Succinate (R01288, EC 2.5.1.48). Catalysed by cystathionine gamma-synthase: metB.
  Indolepyruvate <=> Indole-3-acetaldehyde. Indolepyruvate <=> Indole-3-acetaldehyde + CO2 (R01974, EC 4.1.1.74). Catalysed by indolepyruvate decarboxylase: ipdC (PANA5342_1305).
  Indole-3-acetaldehyde <=> Indole-3-acetate. Indole-3-acetaldehyde + NAD+ + H2O <=> Indole-3-acetate + NADH + H+ (R02678, EC 1.2.1.3). Catalysed by aldehyde dehydrogenase (NAD+): aldH, aldA3.
  3-Oxoadipyl-CoA <=> 3-Oxoadipate. Succinyl-CoA + 3-Oxoadipate <=> Succinate + 3-Oxoadipyl-CoA (R02990, EC 2.8.3.6). Catalysed by 3-oxoadipate CoA-transferase, alpha subunit: pcaI (PANA5342_0711); 3-oxoadipate CoA-transferase, beta subunit: pcaJ (PANA5342_0712).
  3-Hydroxyanthranilate <=> Cinnavalininate. 2 3-Hydroxyanthranilate + 4 Oxygen <=> Cinnavalininate + 2 Superoxide + 2 Hydrogen peroxide + 2 H+ (R02670, EC 1.11.1.21, 1.11.1.6). Catalysed by catalase: katA (PANA5342_2324), katE (PANA5342_2453); catalase-peroxidase: katG.
  Nicotinate D-ribonucleotide <=> Nicotinate. Nicotinate D-ribonucleotide + Diphosphate + ADP + Orthophosphate <=> Nicotinate + 5-Phospho-alpha-D-ribose 1-diphosphate + ATP + H2O + H+ (R01724, EC 6.3.4.21). Catalysed by nicotinate phosphoribosyltransferase: pncB (PANA5342_2906).
  Nicotinate <=> Nicotinamide. Nicotinamide + H2O <=> Nicotinate + Ammonia (R01268, EC 3.5.1.19). Catalysed by nicotinamidase/pyrazinamidase: ydjB (PANA5342_2064).
  Nicotinate D-ribonucleotide <=> Deamino-NAD+. Deamino-NAD+ + H2O <=> AMP + Nicotinate D-ribonucleotide (R03004, EC 3.6.1.22, 3.6.1.9). Catalysed by NAD+ diphosphatase: nudC (PANA5342_4204); nucleoside triphosphate diphosphatase: mazG.
  Nicotinate D-ribonucleotide <=> Nicotinate D-ribonucleoside. Nicotinate D-ribonucleotide + H2O <=> Nicotinate D-ribonucleoside + Orthophosphate (R03346, EC 3.1.3.5). Catalysed by 5'-nucleotidase: nagD; 5'/3'-nucleotidase: surE; 5'-nucleotidase / UDP-sugar diphosphatase: ushA.
  Nicotinate D-ribonucleoside <=> Nicotinate. Nicotinate D-ribonucleoside + Orthophosphate <=> Nicotinate + alpha-D-Ribose 1-phosphate + H+ (R02295, EC 2.4.2.1). Catalysed by purine-nucleoside phosphorylase: deoD.
  NAD+ <=> NADP+. ATP + NAD+ <=> ADP + NADP+ (R00104, EC 2.7.1.23). Catalysed by NAD+ kinase: ppnK (PANA5342_1136).
  NAD+ <=> NADP+. NADPH + NAD+ <=> NADP+ + NADH (R00112, EC 1.6.1.1). Catalysed by NAD(P) transhydrogenase: sthA (PANA5342_0199).
  NAD+ <=> Nicotinamide. NAD+ + Histone N6-acetyl-L-lysine + H2O <=> Nicotinamide + Histone-L-lysine + O-Acetyl-ADP-ribose + H+ (R10633, EC 2.3.1.286). Catalysed by NAD-dependent protein deacetylase/lipoamidase: npdA (PANA5342_2715).
  NAD+ <=> Nicotinamide. NAD+ + Protein N6-acetyl-L-lysine + H2O <=> Nicotinamide + Protein lysine + O-Acetyl-ADP-ribose + H+ (R10634, EC 2.3.1.286). Catalysed by NAD-dependent protein deacetylase/lipoamidase: npdA.
  NAD+ <=> NADP+. NADPH + NAD+ + H+ <=> NADP+ + NADH + H+ (R13176, EC 7.1.1.1). Catalysed by proton-translocating NAD(P)+ transhydrogenase subunit alpha: pntA (PANA5342_2180); proton-translocating NAD(P)+ transhydrogenase subunit beta: pntB (PANA5342_2181).
  dGDP <=> dGTP. dGTP + Pyruvate <=> dGDP + Phosphoenolpyruvate (R01858, EC 2.7.1.40). Catalysed by pyruvate kinase: pykA, pykF.
  dGDP <=> dGMP. ATP + dGMP <=> ADP + dGDP (R02090, EC 2.7.4.8). Catalysed by guanylate kinase: gmk.
  dCDP <=> dCMP. ATP + dCMP <=> ADP + dCDP (R01665, EC 2.7.4.25). Catalysed by CMP/dCMP kinase: cmk.
  2-(alpha-D-Mannosyl)-3-phosphoglycerate <=> 2-O-(alpha-D-Mannosyl)-D-glycerate. 2-(alpha-D-Mannosyl)-3-phosphoglycerate + H2O <=> 2-O-(alpha-D-Mannosyl)-D-glycerate + Orthophosphate (R05790, EC 3.1.3.70). Catalysed by mannosyl-3-phosphoglycerate phosphatase: yedP (PANA5342_1789).
  L-Galactonate <=> D-Tagaturonate. L-Galactonate + NAD+ <=> D-Tagaturonate + NADH + H+ (R12146, EC 1.1.1.414). Catalysed by L-galactonate 5-dehydrogenase: yjjN (PANA5342_0239).
  L-Alanine <=> Pyruvate. L-Alanine + NAD+ + H2O <=> Pyruvate + Ammonia + NADH + H+ (R00396, EC 1.4.1.1). Catalysed by alanine dehydrogenase: ocd (PANA5342_3422).
  L-Alanine <=> D-Alanine (R00401, EC 5.1.1.1). Catalysed by alanine racemase: dadB (PANA5342_2051).
  Formate <=> Oxalate. Oxalate <=> Formate + CO2 (R00522, EC 4.1.1.2). Catalysed by oxalate decarboxylase: oxdD (PANA5342_2656).
  L-Arginine <=> D-Arginine (R00567, EC 5.1.1.10). Catalysed by amino-acid racemase: ygeA.
  Indole <=> L-Tryptophan. L-Tryptophan + H2O <=> Indole + Pyruvate + Ammonia (R00673, EC 4.1.99.1). Catalysed by tryptophanase: tnaA (PANA5342_4311).
  Indole <=> L-Tryptophan. L-Serine + Indole <=> L-Tryptophan + H2O (R00674, EC 4.2.1.20). Catalysed by tryptophan synthase alpha chain: trpA; tryptophan synthase beta chain: trpB.
  3-Dehydroshikimate <=> Shikimate. Shikimate + PQQ <=> 3-Dehydroshikimate + PQQH2 (R02415, EC 1.1.5.8). Catalysed by quinate dehydrogenase (quinone): qumA (PANA5342_1191).
  Pyridoxal phosphate <=> Pyridoxamine phosphate. Pyridoxamine phosphate + H2O + Oxygen <=> Pyridoxal phosphate + Ammonia + Hydrogen peroxide (R00277, EC 1.4.3.5). Catalysed by pyridoxamine 5'-phosphate oxidase: pdxH.
  Pyridoxamine phosphate <=> Pyridoxamine. ATP + Pyridoxamine <=> ADP + Pyridoxamine phosphate (R02493, EC 2.7.1.35). Catalysed by pyridoxine kinase: pdxY.
  D-Gluconic acid <=> D-Glucono-1,5-lactone. D-Glucono-1,5-lactone + H2O <=> D-Gluconic acid (R01519, EC 3.1.1.17). Catalysed by gluconolactonase: PANA5342_1092, gnl.
  D-Glucono-1,5-lactone <=> D-Glucose. D-Glucose + Quinone <=> D-Glucono-1,5-lactone + Hydroquinone (R00305, EC 1.1.5.9). Catalysed by glucose dehydrogenase: gdhA3 (PANA5342_p10259).
  D-Glucono-1,5-lactone <=> D-Glucose. D-Glucose + Ubiquinone <=> D-Glucono-1,5-lactone + Ubiquinol (R06620, EC 1.1.5.2). Catalysed by quinoprotein glucose dehydrogenase: gcd (PANA5342_4100).
  D-Gluconic acid <=> 6-Phospho-D-gluconate. ATP + D-Gluconic acid <=> ADP + 6-Phospho-D-gluconate (R01737, EC 2.7.1.12). Catalysed by gluconokinase: gntK (PANA5342_0339).
  2-Dehydro-3-deoxy-D-gluconate <=> (4S)-4,6-Dihydroxy-2,5-dioxohexanoate. 2-Dehydro-3-deoxy-D-gluconate + NAD+ <=> (4S)-4,6-Dihydroxy-2,5-dioxohexanoate + NADH + H+ (R01542, EC 1.1.1.127). Catalysed by 2-dehydro-3-deoxy-D-gluconate 5-dehydrogenase: kduD (PANA5342_3733).
  O-Phospho-L-serine <=> L-Cysteine. O-Phospho-L-serine + Hydrogen sulfide <=> L-Cysteine + Orthophosphate (R07274, EC 2.5.1.47). Catalysed by cysteine synthase: cysK.
  Thiamine <=> Thiamin monophosphate. ATP + Thiamine <=> ADP + Thiamin monophosphate (R02134, EC 2.7.1.89). Catalysed by thiamine kinase: yfcN3 (PANA5342_2728).
  Thymine <=> Thymidine. Thymidine + Orthophosphate <=> Thymine + 2-Deoxy-D-ribose 1-phosphate (R01570, EC 2.4.2.2, 2.4.2.4). Catalysed by thymidine phosphorylase: deoA (PANA5342_0766); purine/pyrimidine-nucleoside phosphorylase: yaiE.
  Thymidine <=> dTMP. ATP + Thymidine <=> ADP + dTMP (R01567, EC 2.7.1.21). Catalysed by thymidine kinase: tdk (PANA5342_2080).
  dTTP <=> dTMP. dTTP + H2O <=> dTMP + Diphosphate (R11323, EC 3.6.1.9, 3.6.1.-). Catalysed by nucleoside triphosphate diphosphatase: mazG; nucleoside triphosphate pyrophosphatase: yhdE.
  dTMP <=> Thymine. dTMP + H2O <=> Thymine + 2-Deoxy-D-ribose 1-phosphate (R12956, EC 3.2.2.10). Catalysed by pyrimidine/purine-5'-nucleotide nucleosidase: ygdH.
  Thymidine <=> dTMP. dTMP + H2O <=> Thymidine + Orthophosphate (R01569, EC 3.1.3.5, 3.1.3.89, 3.1.3.-). Catalysed by 5'-nucleotidase: nagD; 5'/3'-nucleotidase: surE; 5'-deoxynucleotidase: yfbR; pyrimidine 5'-nucleotidase: yjjG; 5'-nucleotidase / UDP-sugar diphosphatase: ushA.
  7,8-Diaminononanoate <=> 8-Amino-7-(carboxyamino)nonanoate. 7,8-Diaminononanoate + CO2 <=> 8-Amino-7-(carboxyamino)nonanoate (R12933, EC 6.3.3.3). Catalysed by dethiobiotin synthetase: ynfK, bioD.
